# O-Antigen nucleotide sugar biosynthesis - Bordetella pertussis B1917
KEGG pathway bpet00541
Organism: Bordetella pertussis B1917 (Prokaryotes > Bacteria > Betaproteobacteria > Bordetella)
Projected from a reference pathway through KEGG orthologs, so not all of it need apply to this organism.
Class: Metabolism > Glycan biosynthesis and metabolism

## UDP-ManNAc3NAcA biosynthesis, UDP-GlcNAc => UDP-ManNAc3NAcA (module M01035, complete in this genome)
(1) UDP-N-acetyl-alpha-D-glucosamine => UDP-N-acetyl-2-amino-2-deoxy-D-glucuronate. UDP-N-acetyl-alpha-D-glucosamine + 2 NAD+ + H2O <=> UDP-N-acetyl-2-amino-2-deoxy-D-glucuronate + 2 NADH + 2 H+ (R00421, EC 1.1.1.136). Catalysed by UDP-N-acetyl-D-glucosamine/UDP-N-acetyl-D-galactosamine dehydrogenase: wbpO (B1917_0672), wbpO (B1917_1551).
(2) UDP-N-acetyl-2-amino-2-deoxy-D-glucuronate => UDP-2-acetamido-2-deoxy-alpha-D-ribo-hex-3-uluronate. UDP-N-acetyl-2-amino-2-deoxy-D-glucuronate + NAD+ <=> UDP-2-acetamido-2-deoxy-alpha-D-ribo-hex-3-uluronate + NADH + H+ (R10140, EC 1.1.1.335). Catalysed by UDP-N-acetyl-2-amino-2-deoxyglucuronate dehydrogenase: bplA (B1917_0096).
(3) UDP-2-acetamido-2-deoxy-alpha-D-ribo-hex-3-uluronate => UDP-2-acetamido-3-amino-2,3-dideoxy-alpha-D-glucuronate. UDP-2-acetamido-2-deoxy-alpha-D-ribo-hex-3-uluronate + L-Glutamate <=> UDP-2-acetamido-3-amino-2,3-dideoxy-alpha-D-glucuronate + 2-Oxoglutarate (R10141, EC 2.6.1.98). Catalysed by UDP-2-acetamido-2-deoxy-ribo-hexuluronate aminotransferase: bplC (B1917_0094).
(4) UDP-2-acetamido-3-amino-2,3-dideoxy-alpha-D-glucuronate => UDP-2,3-diacetamido-2,3-dideoxy-alpha-D-glucuronate. Acetyl-CoA + UDP-2-acetamido-3-amino-2,3-dideoxy-alpha-D-glucuronate <=> CoA + UDP-2,3-diacetamido-2,3-dideoxy-alpha-D-glucuronate (R10100, EC 2.3.1.201). Catalysed by UDP-2-acetamido-3-amino-2,3-dideoxy-glucuronate N-acetyltransferase: bplB (B1917_0095).
(5) UDP-2,3-diacetamido-2,3-dideoxy-alpha-D-glucuronate <=> UDP-2,3-diacetamido-2,3-dideoxy-alpha-D-mannuronate (R09600, EC 5.1.3.23). Catalysed by UDP-GlcNAc3NAcA epimerase: bplD (B1917_0093).

## UDP-GalNAcA biosynthesis, UDP-GlcNAc => UDP-GalNAcA (module M01036, complete in this genome)
(1) UDP-N-acetyl-alpha-D-glucosamine => UDP-N-acetyl-2-amino-2-deoxy-D-glucuronate. Reaction R00421 (wbpO), as in step 1 of module M01035.
(2) UDP-N-acetyl-2-amino-2-deoxy-D-glucuronate <=> UDP-N-acetyl-D-galactosaminuronic acid (R08706, EC 5.1.3.45). Catalysed by UDP-N-acetylglucosamine/UDP-N-acetyl-alpha-D-glucosaminouronate 4-epimerase: B1917_0673, wbpP (B1917_1552).
(3) From the substrate of step 1: UDP-N-acetyl-alpha-D-glucosamine <=> UDP-N-acetyl-D-galactosamine (R00418, EC 5.1.3.7). Catalysed by UDP-N-acetylglucosamine/UDP-N-acetyl-alpha-D-glucosaminouronate 4-epimerase: B1917_0673, wbpP.
(4) UDP-N-acetyl-D-galactosamine => UDP-N-acetyl-D-galactosaminuronic acid. UDP-N-acetyl-D-galactosamine + 2 NAD+ + H2O <=> UDP-N-acetyl-D-galactosaminuronic acid + 2 NADH + 2 H+ (R06894, EC 1.1.1.-). Catalysed by UDP-N-acetyl-D-glucosamine/UDP-N-acetyl-D-galactosamine dehydrogenase: wbpO.

## dTDP-L-Rha biosynthesis, Glc-1P => dTDP-L-Rha (module M00793, partly present)
(1) D-Glucose 1-phosphate => dTDP-glucose. Reaction R02328. No gene is listed for this step.
(2) dTDP-glucose => dTDP-4-oxo-6-deoxy-D-glucose. dTDP-glucose <=> dTDP-4-oxo-6-deoxy-D-glucose + H2O (R06513, EC 4.2.1.46). Catalysed by dTDP-glucose 4,6-dehydratase: rfbB (B1917_0114).
(3) dTDP-4-oxo-6-deoxy-D-glucose <=> dTDP-4-dehydro-beta-L-rhamnose (R06514, EC 5.1.3.13). Catalysed by dTDP-4-dehydrorhamnose 3,5-epimerase: rfbC (B1917_0112).
(4) dTDP-4-dehydro-beta-L-rhamnose => dTDP-L-rhamnose. dTDP-L-rhamnose + NADP+ <=> dTDP-4-dehydro-beta-L-rhamnose + NADPH + H+ (R02777, EC 1.1.1.133). Catalysed by dTDP-4-dehydrorhamnose reductase: rfbD (B1917_0113).

## Further reactions
UDP-N-acetyl-alpha-D-glucosamine => UDP-2-acetamido-4-dehydro-2,6-dideoxyglucose. UDP-N-acetyl-alpha-D-glucosamine <=> UDP-2-acetamido-4-dehydro-2,6-dideoxyglucose + H2O (R10266, EC 4.2.1.135). Catalysed by UDP-N-acetylglucosamine 4,6-dehydratase: bplL (B1917_0086).
UDP-glucose => UDP-glucuronate. UDP-glucose + H2O + 2 NAD+ <=> UDP-glucuronate + 2 NADH + 2 H+ (R00286, EC 1.1.1.22). Catalysed by UDPglucose 6-dehydrogenase: rkpK (B1917_3740).
CDP-4-dehydro-6-deoxy-D-glucose => CDP-4-dehydro-3,6-dideoxy-D-glucose. CDP-4-dehydro-3,6-dideoxy-D-glucose + NAD+ + H2O <=> CDP-4-dehydro-6-deoxy-D-glucose + NADH + H+ (R03391, EC 1.17.1.1). Catalysed by CDP-4-dehydro-6-deoxyglucose reductase, E3: ascD (B1917_2018), B1917_0364.
CDP-4-dehydro-6-deoxy-D-glucose => CDP-4-dehydro-3,6-dideoxy-D-glucose. CDP-4-dehydro-3,6-dideoxy-D-glucose + NADP+ + H2O <=> CDP-4-dehydro-6-deoxy-D-glucose + NADPH + H+ (R03392, EC 1.17.1.1). Catalysed by CDP-4-dehydro-6-deoxyglucose reductase, E3: ascD, B1917_0364.
D-Glucose 1-phosphate <=> UDP-glucose. UTP + D-Glucose 1-phosphate <=> Diphosphate + UDP-glucose (R00289, EC 2.7.7.9). Catalysed by UTP--glucose-1-phosphate uridylyltransferase: B1917_3204.
N-Acetyl-alpha-D-glucosamine 1-phosphate => UDP-N-acetyl-alpha-D-glucosamine. UTP + N-Acetyl-alpha-D-glucosamine 1-phosphate <=> Diphosphate + UDP-N-acetyl-alpha-D-glucosamine (R00416, EC 2.7.7.23). Catalysed by bifunctional UDP-N-acetylglucosamine pyrophosphorylase / glucosamine-1-phosphate N-acetyltransferase: glmU (B1917_3742).

## Modules complete in this genome
CMP-KDO biosynthesis, ribulose-5P => CMP-KDO (M00063)
ADP-LDmanHep biosynthesis, sedoheptulose-7P => ADP-LDmanHep (M00064)
UDP-GalNAcA biosynthesis, UDP-GlcNAc => UDP-GalNAcA (M01036)
UDP-ManNAc3NAcA biosynthesis, UDP-GlcNAc => UDP-ManNAc3NAcA (M01035)
